formaldehyde assimilation II (assimilatory RuMP Cycle) in an organism or community that the file does not name
Subsystem of BL7 (wtscott31/megasphaera-mjr8396c-gem), a genome-scale metabolic model of an organism or community that the file does not name. It holds 31 reactions and 3 genes.

- ATP + D-fructose-6-phosphate -> H+ + ADP + D-fructose-1,6-bisphosphate in the cytosol. ATP:D-fructose-6-phosphate 1-phosphotransferase (EC 2.7.1.11), no gene assigned.
- D-fructose-1,6-bisphosphate <-> Glyceraldehyde3-phosphate + Glycerone-phosphate in the cytosol. D-fructose-1,6-bisphosphate D-glyceraldehyde-3-phosphate-lyase (glycerone-phosphate-forming) (EC 4.1.2.13), encoded by APHX01000021_1_27.
- Sedoheptulose 1,7-bisphosphate <-> Glycerone-phosphate + D-Erythrose4-phosphate in the cytosol. Sedoheptulose 1,7-bisphosphate D-glyceraldehyde-3-phosphate-lyase (EC 4.1.2.13), encoded by APHX01000021_1_27.
- D-fructose-1-phosphate <-> Glycerone-phosphate + D-Glyceraldehyde in the cytosol. D-Fructose 1-phosphate D-glyceraldehyde-3-phosphate-lyase (EC 4.1.2.13), encoded by APHX01000021_1_27.
- 1,6-di-O-phosphonato-beta-D-fructofuranose <-> Glyceraldehyde3-phosphate + Glycerone-phosphate in the cytosol. beta-D-fructose-1,6-bisphosphate D-glyceraldehyde-3-phosphate-lyase (glycerone-phosphate-forming) (EC 4.1.2.13), encoded by APHX01000021_1_27.
- D-fructose-6-phosphate + Glyceraldehyde3-phosphate <-> D-Xylulose5-phosphate + D-Erythrose4-phosphate in the cytosol. D-Fructose 6-phosphate:D-glyceraldehyde-3-phosphate glycolaldehyde transferase (EC 2.2.1.1), encoded by APHX01000041_1_40.
- D-Ribulose5-phosphate <-> D-Xylulose5-phosphate in the cytosol. D-Ribulose-5-phosphate 3-epimerase (EC 5.1.3.1), encoded by APHX01000040_1_10.
- Glyceraldehyde3-phosphate + Sedoheptulose7-phosphate <-> ribose-5-phosphate + D-Xylulose5-phosphate in the cytosol. Sedoheptulose-7-phosphate:D-glyceraldehyde-3-phosphate glycolaldehyde transferase (EC 2.2.1.1), encoded by APHX01000041_1_40.
- ribose-5-phosphate + Aminofructose 6-phosphate <-> Sedoheptulose7-phosphate + Iminoerythrose 4-phosphate in the cytosol. sedoheptulose-7-phosphate:D-glyceraldehyde-3-phosphate glycolaldehydetransferase (EC 2.2.1.1), encoded by APHX01000041_1_40.
- ATP + Sedoheptulose7-phosphate -> H+ + ADP + Sedoheptulose 1,7-bisphosphate in the cytosol. ATP:Sedoheptulose 7-phosphate 1-phosphotransferase (EC 2.7.1.11), no gene assigned.
- CTP + Sedoheptulose7-phosphate -> H+ + CDP + Sedoheptulose 1,7-bisphosphate in the cytosol. CTP:Sedoheptulose 7-phosphate 1-phosphotransferase (EC 2.7.1.11), no gene assigned.
- UTP + Sedoheptulose7-phosphate -> H+ + UDP + Sedoheptulose 1,7-bisphosphate in the cytosol. UTP:Sedoheptulose 7-phosphate 1-phosphotransferase (EC 2.7.1.11), no gene assigned.
- ITP + Sedoheptulose7-phosphate -> H+ + IDP + Sedoheptulose 1,7-bisphosphate in the cytosol. ITP:Sedoheptulose 7-phosphate 1-phosphotransferase (EC 2.7.1.11), no gene assigned.
- TPP + Sedoheptulose7-phosphate <-> ribose-5-phosphate + 2-(1,2-Dihydroxyethyl)-TPP in the cytosol. D-Sedoheptulose-7-phosphate:thiamin diphosphate glycolaldehydetransferase (EC 2.2.1.1), encoded by APHX01000041_1_40.
- TPP + D-Xylulose5-phosphate <-> Glyceraldehyde3-phosphate + 2-(1,2-Dihydroxyethyl)-TPP in the cytosol. D-xylulose-5-phosphate:thiamin diphosphate glycolaldehydetransferase (EC 2.2.1.1), encoded by APHX01000041_1_40.
- Glyceraldehyde3-phosphate + Sedoheptulose7-phosphate <-> D-Xylulose5-phosphate + alpha-D-Ribose 5-phosphate in the cytosol. Sedoheptulose-7-phosphate:D-glyceraldehyde-3-phosphate glycolaldehyde transferase (EC 2.2.1.1), encoded by APHX01000041_1_40.
- Glyceraldehyde3-phosphate + 6-O-phosphonato-beta-D-fructofuranose <-> D-Xylulose5-phosphate + D-Erythrose4-phosphate in the cytosol. beta-D-Fructose 6-phosphate:D-glyceraldehyde-3-phosphate glycolaldehyde transferase (EC 2.2.1.1), encoded by APHX01000041_1_40.
- Aminofructose 6-phosphate + alpha-D-Ribose 5-phosphate <-> Sedoheptulose7-phosphate + Iminoerythrose 4-phosphate in the cytosol. sedoheptulose-7-phosphate:D-glyceraldehyde-3-phosphate glycolaldehydetransferase (EC 2.2.1.1), encoded by APHX01000041_1_40.
- TPP + Sedoheptulose7-phosphate <-> 2-(1,2-Dihydroxyethyl)-TPP + alpha-D-Ribose 5-phosphate in the cytosol. D-Sedoheptulose-7-phosphate:thiamin diphosphate glycolaldehydetransferase (EC 2.2.1.1), encoded by APHX01000041_1_40.
- CTP + D-fructose-6-phosphate -> H+ + CDP + D-fructose-1,6-bisphosphate in the cytosol. CTP:D-fructose-6-phosphate 1-phosphotransferase (EC 2.7.1.11), no gene assigned.
- UTP + D-fructose-6-phosphate -> H+ + UDP + D-fructose-1,6-bisphosphate in the cytosol. UTP:D-fructose-6-phosphate 1-phosphotransferase (EC 2.7.1.11), no gene assigned.
- ITP + D-fructose-6-phosphate -> H+ + IDP + D-fructose-1,6-bisphosphate in the cytosol. ITP:D-fructose-6-phosphate 1-phosphotransferase (EC 2.7.1.11), no gene assigned.
- ATP + D-Tagatose 6-phosphate -> H+ + ADP + D-Tagatose 1,6-biphosphate in the cytosol. ATP:D-tagatose-6-phosphate 1-phosphotransferase (EC 2.7.1.56), no gene assigned.
- CTP + D-Tagatose 6-phosphate -> H+ + CDP + D-Tagatose 1,6-biphosphate in the cytosol. CTP:D-Tagatose 6-phosphate 1-phosphotransferase (EC 2.7.1.11), no gene assigned.
- UTP + D-Tagatose 6-phosphate -> H+ + UDP + D-Tagatose 1,6-biphosphate in the cytosol. UTP:D-Tagatose 6-phosphate 1-phosphotransferase (EC 2.7.1.11), no gene assigned.
- ITP + D-Tagatose 6-phosphate -> H+ + IDP + D-Tagatose 1,6-biphosphate in the cytosol. ITP:D-Tagatose 6-phosphate 1-phosphotransferase (EC 2.7.1.11), no gene assigned.
- CTP + 6-O-phosphonato-beta-D-fructofuranose -> H+ + CDP + 1,6-di-O-phosphonato-beta-D-fructofuranose in the cytosol. CTP:D-fructose-6-phosphate 1-phosphotransferase (EC 2.7.1.11), no gene assigned.
- UTP + 6-O-phosphonato-beta-D-fructofuranose -> H+ + UDP + 1,6-di-O-phosphonato-beta-D-fructofuranose in the cytosol. UTP:D-fructose-6-phosphate 1-phosphotransferase (EC 2.7.1.11), no gene assigned.
- ITP + 6-O-phosphonato-beta-D-fructofuranose -> H+ + IDP + 1,6-di-O-phosphonato-beta-D-fructofuranose in the cytosol. ITP:D-fructose-6-phosphate 1-phosphotransferase (EC 2.7.1.11), no gene assigned.
- ATP + 6-O-phosphonato-beta-D-fructofuranose -> H+ + ADP + 1,6-di-O-phosphonato-beta-D-fructofuranose in the cytosol. ATP:D-fructose-6-phosphate 1-phosphotransferase (EC 2.7.1.11), no gene assigned.
- L-ribulose-5-phosphate <-> L-Xylulose 5-phosphate in the cytosol. Ribulose Phosphate 3 Epimerase (EC 5.1.3.1), encoded by APHX01000040_1_10.

Genes: APHX01000041_1_40, APHX01000021_1_27, APHX01000040_1_10